One subsystem of Path2Models BMID000000141375, a genome-scale metabolic model of Yersinia pestis bv. Antiqua (strain Nepal516): 7 reactions and 9 genes.
The model assigns no subsystems; reactions are grouped by the KEGG pathway of their KEGG reaction, so a group may be only a fragment of its pathway. Arrows are two-way because the pipeline did not curate directions.

1. L-Glutamine amidohydrolase, EC 1.4.1.13, 1.4.7.1, 3.5.1.2, 3.5.1.38, 4.3.3.6, 6.3.5.4, 6.3.5.5
   H2O + L-glutamine zwitterion ⇌ NH4(+) + L-glutamate  (intracellular)
   Genes: YPN_3147 or YPN_0251

2. L-Glutamate:NADP+ oxidoreductase (deaminating), EC 1.4.1.13, 1.4.1.2, 1.4.1.3, 1.4.1.4
   H2O + NADP(+) + L-glutamate ⇌ H(+) + NH4(+) + 2-oxoglutarate + NADPH  (intracellular)
   Genes: YPN_3620 or YPN_2567 or YPN_3439 or YPN_3440

3. L-glutamate:NAD+ oxidoreductase (deaminating), EC 1.4.1.2, 1.4.1.3, 1.4.1.4
   H2O + NAD(+) + L-glutamate ⇌ H(+) + NADH(2-) + NH4(+) + 2-oxoglutarate  (intracellular)
   Genes: YPN_3620 or YPN_2567 or YPN_3439 or YPN_3440

4. D-Glutamine amidohydrolase, EC 3.5.1.2, 3.5.1.35, 3.5.1.38
   NH4(+) + D-glutamate ⇌ D-glutamine + H2O  (intracellular)
   Genes: YPN_3147

5. glutamate racemase, EC 5.1.1.3
   L-glutamate ⇌ D-glutamate  (intracellular)
   Genes: YPN_0058

6. UDP-N-acetylmuramoyl-L-alanine:D-glutamate ligase(ADP-forming), EC 6.3.2.9
   H(+) + ADP + phosphate + UDP-N-acetylmuramoyl-L-alanyl-D-glutamate(4-) ⇌ UDP-N-acetylmuramoyl-L-alaninate(3-) + ATP + D-glutamate  (intracellular)
   Genes: YPN_0419

7. UDP-N-acetylmuramate:L-alanine ligase (ADP-forming), EC 6.3.2.8
   H(+) + UDP-N-acetylmuramoyl-L-alaninate(3-) + ADP + phosphate ⇌ ATP + L-alanine zwitterion + UDP-N-acetyl-alpha-D-muramate  (intracellular)
   Genes: YPN_0422

Genes: YPN_3620, YPN_2567, YPN_3439, YPN_3440, YPN_3147, YPN_0251, YPN_0422, YPN_0419, YPN_0058

Subsystem: D-Glutamine and D-glutamate metabolism